# Nucleotide metabolism - Haemophilus haemolyticus
KEGG pathway hhz01232
Organism: Haemophilus haemolyticus (Prokaryotes > Bacteria > other Gammaproteobacteria > Haemophilus)
Genes are placed on KEGG's reference pathway by orthology. The organism may not use every step.
Class: Pathway map

Deoxyribonucleotide biosynthesis, ADP/GDP/CDP/UDP => dATP/dGTP/dCTP/dUTP (module M00053, complete in this genome)
1. ADP => dADP. dADP + Thioredoxin disulfide + H2O <=> Thioredoxin + ADP (R02017, EC 1.17.4.1). Catalysed by ribonucleoside-diphosphate reductase alpha chain: nrdA (NCTC10839_01218); ribonucleoside-diphosphate reductase beta chain: nrdB (NCTC10839_01216).
2. dADP <=> dATP. ATP + dADP <=> ADP + dATP (R01137, EC 2.7.4.6). Catalysed by nucleoside-diphosphate kinase: ndk (NCTC10839_00792).
3. New starting compound: GDP => dGDP. dGDP + Thioredoxin disulfide + H2O <=> GDP + Thioredoxin (R02019, EC 1.17.4.1). Catalysed by ribonucleoside-diphosphate reductase alpha chain: nrdA; ribonucleoside-diphosphate reductase beta chain: nrdB.
4. dGDP <=> dGTP. ATP + dGDP <=> ADP + dGTP (R01857, EC 2.7.4.6). Catalysed by nucleoside-diphosphate kinase: ndk.
5. New starting compound: CDP => dCDP. dCDP + Thioredoxin disulfide + H2O <=> Thioredoxin + CDP (R02024, EC 1.17.4.1). Catalysed by ribonucleoside-diphosphate reductase alpha chain: nrdA; ribonucleoside-diphosphate reductase beta chain: nrdB.
6. dCDP <=> dCTP. ATP + dCDP <=> ADP + dCTP (R02326, EC 2.7.4.6). Catalysed by nucleoside-diphosphate kinase: ndk.
7. New starting compound: UDP <=> dUDP. dUDP + Thioredoxin disulfide + H2O <=> Thioredoxin + UDP (R02018, EC 1.17.4.1). Catalysed by ribonucleoside-diphosphate reductase alpha chain: nrdA; ribonucleoside-diphosphate reductase beta chain: nrdB.
8. dUDP <=> dUTP. ATP + dUDP <=> ADP + dUTP (R02331, EC 2.7.4.6). Catalysed by nucleoside-diphosphate kinase: ndk.

Pyrimidine deoxyribonucleotide biosynthesis, UDP => dTTP (module M00938, complete in this genome)
1. UDP <=> dUDP. Reaction R02018 (nrdA, nrdB), as in step 7 of module M00053.
2. dUDP <=> dUTP. Reaction R02331 (ndk), as in step 8 of module M00053.
3. dUTP => dUMP. dUTP + H2O <=> dUMP + Diphosphate (R02100, EC 3.6.1.23). Catalysed by dUTP diphosphatase: dut (NCTC10839_01862).
4. dUMP => dTMP. dUMP + 5,10-Methylenetetrahydrofolate <=> Dihydrofolate + dTMP (R02101, EC 2.1.1.45). Catalysed by thymidylate synthase: thyA (NCTC10839_00859).
5. dTMP => dTDP. ATP + dTMP <=> ADP + dTDP (R02094, EC 2.7.4.9). Catalysed by dTMP kinase: tmk (NCTC10839_00341).
6. dTDP <=> dTTP. ATP + dTDP <=> ADP + dTTP (R02093, EC 2.7.4.6). Catalysed by nucleoside-diphosphate kinase: ndk.

Guanine ribonucleotide biosynthesis, IMP => GDP,GTP (module M00050, complete in this genome)
1. IMP => Xanthosine 5'-phosphate. IMP + NAD+ + H2O <=> Xanthosine 5'-phosphate + NADH + H+ (R01130, EC 1.1.1.205). Catalysed by IMP dehydrogenase: guaB (NCTC10839_00098).
2. Xanthosine 5'-phosphate => GMP. ATP + Xanthosine 5'-phosphate + Ammonia <=> AMP + Diphosphate + GMP (R01230, EC 6.3.5.2). Catalysed by GMP synthase (glutamine-hydrolysing): guaA (NCTC10839_00100). Alternatively: ATP + Xanthosine 5'-phosphate + L-Glutamine + H2O <=> AMP + Diphosphate + GMP + L-Glutamate (R01231, EC 6.3.5.2). Catalysed by GMP synthase (glutamine-hydrolysing): guaA.
3. GMP <=> GDP. ATP + GMP <=> ADP + GDP (R00332, EC 2.7.4.8). Catalysed by guanylate kinase: gmk (NCTC10839_01154).
4. GDP <=> GTP. ATP + GDP <=> ADP + GTP (R00330, EC 2.7.4.6). Catalysed by nucleoside-diphosphate kinase: ndk.

Pyrimidine ribonucleotide biosynthesis, UMP => UDP/UTP,CDP/CTP (module M00052, complete in this genome)
1. UMP <=> UDP. ATP + UMP <=> ADP + UDP (R00158, EC 2.7.4.22). Catalysed by uridylate kinase: pyrH (NCTC10839_00202).
2. UDP <=> UTP. ATP + UDP <=> ADP + UTP (R00156, EC 2.7.4.6). Catalysed by nucleoside-diphosphate kinase: ndk.
3. UTP => CTP. ATP + UTP + Ammonia <=> ADP + Orthophosphate + CTP (R00571, EC 6.3.4.2). Catalysed by CTP synthase: pyrG (NCTC10839_00178). Alternatively: ATP + UTP + L-Glutamine + H2O <=> ADP + Orthophosphate + CTP + L-Glutamate (R00573, EC 6.3.4.2). Catalysed by CTP synthase: pyrG.
4. CTP <=> CDP. ATP + CDP <=> ADP + CTP (R00570, EC 2.7.4.6). Catalysed by nucleoside-diphosphate kinase: ndk.

Adenine ribonucleotide biosynthesis, IMP => ADP,ATP (module M00049, complete in this genome)
1. IMP => N6-(1,2-Dicarboxyethyl)-AMP. GTP + IMP + L-Aspartate <=> GDP + Orthophosphate + N6-(1,2-Dicarboxyethyl)-AMP (R01135, EC 6.3.4.4). Catalysed by adenylosuccinate synthase: purA (NCTC10839_01240).
2. N6-(1,2-Dicarboxyethyl)-AMP => AMP. N6-(1,2-Dicarboxyethyl)-AMP <=> Fumarate + AMP (R01083, EC 4.3.2.2). Catalysed by adenylosuccinate lyase: purB (NCTC10839_00571).
3. AMP <=> ADP. ATP + AMP <=> 2 ADP (R00127, EC 2.7.4.3). Catalysed by adenylate kinase: adk (NCTC10839_00904).
4. ADP <=> ATP. ATP + NDP <=> ADP + Nucleoside triphosphate (R00331, EC 2.7.4.6). Catalysed by nucleoside-diphosphate kinase: ndk.

Adenine ribonucleotide degradation, AMP => Urate (module M00958, partly present)
1. AMP => IMP. Reaction R00181. No gene is listed for this step.
2. IMP => Inosine. IMP + H2O <=> Inosine + Orthophosphate (R01126, EC 3.1.3.5). Catalysed by 5'/3'-nucleotidase: surE (NCTC10839_00522); 5'-nucleotidase / UDP-sugar diphosphatase: NCTC10839_00806.
3. From the substrate of step 1: AMP => Adenosine. AMP + H2O <=> Adenosine + Orthophosphate (R00183, EC 3.1.3.5). Catalysed by 5'/3'-nucleotidase: surE; 5'-nucleotidase / UDP-sugar diphosphatase: NCTC10839_00806.
4. Adenosine => Inosine. Adenosine + H2O <=> Inosine + Ammonia (R01560, EC 3.5.4.4). Catalysed by purine-nucleoside/S-methyl-5'-thioadenosine phosphorylase / adenosine deaminase: yfiH (NCTC10839_00015).
5. Inosine <=> Hypoxanthine. Inosine + Orthophosphate <=> Hypoxanthine + alpha-D-Ribose 1-phosphate (R01863, EC 2.4.2.1). Catalysed by purine-nucleoside phosphorylase: deoD (NCTC10839_00627); purine-nucleoside/S-methyl-5'-thioadenosine phosphorylase / adenosine deaminase: yfiH.
6. Hypoxanthine => Xanthine. Reaction R01768 or R01769. No gene is listed for this step.
7. Xanthine => Urate. Reaction R02103 or R02107. No gene is listed for this step.

Guanine ribonucleotide degradation, GMP => Urate (module M00959, partly present)
1. GMP => Guanosine. GMP + H2O <=> Guanosine + Orthophosphate (R01227, EC 3.1.3.5). Catalysed by 5'/3'-nucleotidase: surE; 5'-nucleotidase / UDP-sugar diphosphatase: NCTC10839_00806.
2. Guanosine <=> Guanine. Guanosine + Orthophosphate <=> Guanine + alpha-D-Ribose 1-phosphate (R02147, EC 2.4.2.1). Catalysed by purine-nucleoside phosphorylase: deoD; purine-nucleoside/S-methyl-5'-thioadenosine phosphorylase / adenosine deaminase: yfiH.
3. Guanine => Xanthine. Reaction R01676. No gene is listed for this step.
4. Xanthine => Urate. Reaction R02103 or R02107. No gene is listed for this step.

Further reactions
Adenine <=> AMP. AMP + Diphosphate <=> Adenine + 5-Phospho-alpha-D-ribose 1-diphosphate (R00190, EC 2.4.2.7). Catalysed by adenine phosphoribosyltransferase: apt (NCTC10839_01705).
Hypoxanthine => IMP. IMP + Diphosphate <=> Hypoxanthine + 5-Phospho-alpha-D-ribose 1-diphosphate (R01132, EC 2.4.2.8). Catalysed by hypoxanthine phosphoribosyltransferase: hpt (NCTC10839_01106).
dGTP => Deoxyguanosine. dGTP + H2O <=> Deoxyguanosine + Triphosphate (R01856, EC 3.1.5.1). Catalysed by dGTPase: dgt (NCTC10839_01389).
dGMP => Deoxyguanosine. dGMP + H2O <=> Deoxyguanosine + Orthophosphate (R01968, EC 3.1.3.5). Catalysed by 5'/3'-nucleotidase: surE; 5'-nucleotidase / UDP-sugar diphosphatase: NCTC10839_00806.
Deoxyguanosine <=> Guanine. Deoxyguanosine + Orthophosphate <=> Guanine + 2-Deoxy-D-ribose 1-phosphate (R01969, EC 2.4.2.1). Catalysed by purine-nucleoside phosphorylase: deoD.
Guanine => GMP. GMP + Diphosphate <=> Guanine + 5-Phospho-alpha-D-ribose 1-diphosphate (R01229, EC 2.4.2.22, 2.4.2.8). Catalysed by hypoxanthine phosphoribosyltransferase: hpt; xanthine phosphoribosyltransferase: gpt (NCTC10839_00465).
dGMP <=> dGDP. ATP + dGMP <=> ADP + dGDP (R02090, EC 2.7.4.8). Catalysed by guanylate kinase: gmk.
Uracil => UMP. UMP + Diphosphate <=> Uracil + 5-Phospho-alpha-D-ribose 1-diphosphate (R00966, EC 2.4.2.9). Catalysed by uracil phosphoribosyltransferase: upp (NCTC10839_01707); pyrimidine operon attenuation protein / uracil phosphoribosyltransferase: pyrR (NCTC10839_00344).
UMP => Uridine. UMP + H2O <=> Uridine + Orthophosphate (R00963, EC 3.1.3.5). Catalysed by 5'/3'-nucleotidase: surE; 5'-nucleotidase / UDP-sugar diphosphatase: NCTC10839_00806.
Uridine => UMP. ATP + Uridine <=> ADP + UMP (R00964, EC 2.7.1.48). Catalysed by uridine kinase: udk (NCTC10839_00978).
Uridine => UMP. GTP + Uridine <=> GDP + UMP (R00968, EC 2.7.1.48). Catalysed by uridine kinase: udk.
Uridine <=> Uracil. Uridine + Orthophosphate <=> Uracil + alpha-D-Ribose 1-phosphate (R01876, EC 2.4.2.3). Catalysed by uridine phosphorylase: udp (NCTC10839_00188).
CMP => Cytidine. CMP + H2O <=> Cytidine + Orthophosphate (R00511, EC 3.1.3.5). Catalysed by 5'/3'-nucleotidase: surE; 5'-nucleotidase / UDP-sugar diphosphatase: NCTC10839_00806.
Cytidine => CMP. ATP + Cytidine <=> ADP + CMP (R00513, EC 2.7.1.48). Catalysed by uridine kinase: udk.
CMP <=> CDP. ATP + CMP <=> ADP + CDP (R00512, EC 2.7.4.25). Catalysed by CMP/dCMP kinase: cmk (NCTC10839_01716).
Cytidine => CMP. GTP + Cytidine <=> GDP + CMP (R00517, EC 2.7.1.48). Catalysed by uridine kinase: udk.
Cytidine => Uridine. Cytidine + H2O <=> Uridine + Ammonia (R01878, EC 3.5.4.5). Catalysed by cytidine deaminase: cdd (NCTC10839_01569).
dUMP => dUDP. ATP + dUMP <=> ADP + dUDP (R02098, EC 2.7.4.9). Catalysed by dTMP kinase: tmk.
dUMP => Deoxyuridine. dUMP + H2O <=> Deoxyuridine + Orthophosphate (R02102, EC 3.1.3.5). Catalysed by 5'/3'-nucleotidase: surE; 5'-nucleotidase / UDP-sugar diphosphatase: NCTC10839_00806.
Deoxyuridine => dUMP. ATP + Deoxyuridine <=> ADP + dUMP (R02099, EC 2.7.1.21). Catalysed by thymidine kinase: tdk (NCTC10839_00617).
dCMP => Deoxycytidine. dCMP + H2O <=> Deoxycytidine + Orthophosphate (R01664, EC 3.1.3.5). Catalysed by 5'/3'-nucleotidase: surE; 5'-nucleotidase / UDP-sugar diphosphatase: NCTC10839_00806.
dCMP <=> dCDP. ATP + dCMP <=> ADP + dCDP (R01665, EC 2.7.4.25). Catalysed by CMP/dCMP kinase: cmk.
Deoxycytidine => Deoxyuridine. Deoxycytidine + H2O <=> Deoxyuridine + Ammonia (R02485, EC 3.5.4.5). Catalysed by cytidine deaminase: cdd.
dCTP => dUTP. dCTP + H2O <=> dUTP + Ammonia (R02325, EC 3.5.4.13). Catalysed by dCTP deaminase: dcd (NCTC10839_00977).
dTMP => Thymidine. dTMP + H2O <=> Thymidine + Orthophosphate (R01569, EC 3.1.3.5). Catalysed by 5'/3'-nucleotidase: surE; 5'-nucleotidase / UDP-sugar diphosphatase: NCTC10839_00806.
Thymidine => dTMP. ATP + Thymidine <=> ADP + dTMP (R01567, EC 2.7.1.21). Catalysed by thymidine kinase: tdk.
dTTP => dTMP. dTTP + H2O <=> dTMP + Diphosphate (R11323, EC 3.6.1.9). Catalysed by nucleoside triphosphate diphosphatase: mazG (NCTC10839_00345).
Adenosine <=> Adenine. Adenosine + Orthophosphate <=> Adenine + alpha-D-Ribose 1-phosphate (R01561, EC 2.4.2.1). Catalysed by purine-nucleoside phosphorylase: deoD; purine-nucleoside/S-methyl-5'-thioadenosine phosphorylase / adenosine deaminase: yfiH.
Xanthine => Xanthosine 5'-phosphate. Xanthosine 5'-phosphate + Diphosphate <=> Xanthine + 5-Phospho-alpha-D-ribose 1-diphosphate (R02142, EC 2.4.2.22, 2.4.2.8). Catalysed by hypoxanthine phosphoribosyltransferase: hpt; xanthine phosphoribosyltransferase: gpt.
Xanthosine 5'-phosphate => Xanthosine. Xanthosine 5'-phosphate + H2O <=> Xanthosine + Orthophosphate (R02719, EC 3.1.3.5). Catalysed by 5'/3'-nucleotidase: surE; 5'-nucleotidase / UDP-sugar diphosphatase: NCTC10839_00806.
Xanthosine <=> Xanthine. Xanthosine + Orthophosphate <=> Xanthine + alpha-D-Ribose 1-phosphate (R02297, EC 2.4.2.1). Catalysed by purine-nucleoside phosphorylase: deoD.
ATP => AMP. ATP + H2O <=> AMP + Diphosphate (R00087, EC 3.6.1.9). Catalysed by nucleoside triphosphate diphosphatase: mazG.
ATP => dATP. ATP + Formate <=> dATP + CO2 + H2O (R11634, EC 1.1.98.6). Catalysed by ribonucleoside-triphosphate reductase (formate): nrdD (NCTC10839_01016).
GTP => GMP. GTP + H2O <=> GMP + Diphosphate (R00426, EC 3.6.1.9). Catalysed by nucleoside triphosphate diphosphatase: mazG.
GTP => dGTP. GTP + Formate <=> dGTP + CO2 + H2O (R11633, EC 1.1.98.6). Catalysed by ribonucleoside-triphosphate reductase (formate): nrdD.
UTP => UMP. UTP + H2O <=> UMP + Diphosphate (R00662, EC 3.6.1.9). Catalysed by nucleoside triphosphate diphosphatase: mazG.
UTP => dUTP. UTP + Formate <=> dUTP + CO2 + H2O (R11635, EC 1.1.98.6). Catalysed by ribonucleoside-triphosphate reductase (formate): nrdD.
CTP => CMP. CTP + H2O <=> CMP + Diphosphate (R00515, EC 3.6.1.9). Catalysed by nucleoside triphosphate diphosphatase: mazG.
CTP => dCTP. CTP + Formate <=> dCTP + CO2 + H2O (R11636, EC 1.1.98.6). Catalysed by ribonucleoside-triphosphate reductase (formate): nrdD.
XTP => Xanthosine 5'-phosphate. XTP + H2O <=> Xanthosine 5'-phosphate + Diphosphate (R02720, EC 3.6.1.66). Catalysed by XTP/dITP diphosphohydrolase: NCTC10839_00211.
dIDP <=> dITP. ATP + dIDP <=> ADP + dITP (R03530, EC 2.7.4.6). Catalysed by nucleoside-diphosphate kinase: ndk.
dITP => 2'-Deoxyinosine 5'-phosphate. dITP + H2O <=> 2'-Deoxyinosine 5'-phosphate + Diphosphate (R03531, EC 3.6.1.66). Catalysed by XTP/dITP diphosphohydrolase: NCTC10839_00211.
2'-Deoxyinosine 5'-phosphate => Deoxyinosine. 2'-Deoxyinosine 5'-phosphate + H2O <=> Deoxyinosine + Orthophosphate (R12958, EC 3.1.3.5). Catalysed by 5'/3'-nucleotidase: surE; 5'-nucleotidase / UDP-sugar diphosphatase: NCTC10839_00806.
Deoxyinosine <=> Hypoxanthine. Deoxyinosine + Orthophosphate <=> Hypoxanthine + 2-Deoxy-D-ribose 1-phosphate (R02748, EC 2.4.2.1). Catalysed by purine-nucleoside phosphorylase: deoD.
IDP <=> ITP. ATP + IDP <=> ADP + ITP (R00722, EC 2.7.4.6). Catalysed by nucleoside-diphosphate kinase: ndk.
dAMP <=> dADP. ATP + dAMP <=> ADP + dADP (R01547, EC 2.7.4.3). Catalysed by adenylate kinase: adk.
dAMP => Deoxyadenosine. dAMP + H2O <=> Deoxyadenosine + Orthophosphate (R02088, EC 3.1.3.5). Catalysed by 5'/3'-nucleotidase: surE; 5'-nucleotidase / UDP-sugar diphosphatase: NCTC10839_00806.
Deoxyadenosine <=> Adenine. Deoxyadenosine + Orthophosphate <=> Adenine + 2-Deoxy-D-ribose 1-phosphate (R02557, EC 2.4.2.1). Catalysed by purine-nucleoside phosphorylase: deoD.

Modules complete in this genome
Adenine ribonucleotide biosynthesis, IMP => ADP,ATP (M00049)
Guanine ribonucleotide biosynthesis, IMP => GDP,GTP (M00050)
Pyrimidine ribonucleotide biosynthesis, UMP => UDP/UTP,CDP/CTP (M00052)
Deoxyribonucleotide biosynthesis, ADP/GDP/CDP/UDP => dATP/dGTP/dCTP/dUTP (M00053)
Pyrimidine deoxyribonucleotide biosynthesis, UDP => dTTP (M00938)
